BiGG (Jingyi-Cai/OptME): Glycerophospholipid metabolism (part 2 of 3)
Organism: an organism or community that the file does not name
510 reactions.
The model file names no subsystems; reactions are grouped by the subsystem or pathway that their identifiers have in BiGG, VMH, KEGG or MetaCyc, so a group may be only a fragment of its pathway.

177. Lysophospholipase L2 (acyltransferase, 2-acyl-glycerophosphoethanolamine, n-C12:0)
   2-Acyl-sn-glycero-3-phosphoethanolamine (n-C12:0) + Phosphatidylglycerol (didodecanoyl, n-C12:0) => Acyl phosphatidylglycerol (n-C12:0) + Sn-Glycero-3-phosphoethanolamine  (cytosol)

178. Lysophospholipase L2 (acyltransferase, 2-acyl-glycerophosphoglycerol, n-C12:0)
   2-Acyl-sn-glycero-3-phosphoglycerol (n-C12:0) + Phosphatidylglycerol (didodecanoyl, n-C12:0) => Acyl phosphatidylglycerol (n-C12:0) + Glycerophosphoglycerol  (cytosol)

179. Phosphatidylserine syntase (n-C12:0), EC 2.7.8.8
   CDP-1,2-didodecanoylglycerol + L-Serine => CMP + H+ + Phosphatidylserine (didodecanoyl, n-C12:0)  (cytosol)

180. Phosphatidylserine decarboxylase (n-C12:0), EC 4.1.1.65
   H+ + Phosphatidylserine (didodecanoyl, n-C12:0) => CO2 + Phosphatidylethanolamine (didodecanoyl, n-C12:0)  (cytosol)

181. Acyl-phosphate:glycerol-3-phosphate acyltransferase (C16:0)
   Glycerol 3-phosphate + Hexadecanoyl-phosphate (n-C16:0) => 1-hexadecanoyl-sn-glycerol 3-phosphate + H+ + Phosphate  (cytosol)

182. Acyl-phosphate:glycerol-3-phosphate acyltransferase (C18:0)
   Glycerol 3-phosphate + Octadecanoyl-phosphate (n-C18:0) => 1-octadecanoyl-sn-glycerol 3-phosphate + H+ + Phosphate  (cytosol)

183. Acyl-phosphate:glycerol-3-phosphate acyltransferase (C18:1)
   Glycerol 3-phosphate + Octadecanoyl-phosphate (n-C18:1) => 1-octadec-11-enoyl-sn-glycerol 3-phosphate + H+ + Phosphate  (cytosol)

184. 1-octadec-7-enoyl-sn-glycerol 3-phosphate O-acyltransferase (n-C18:1), EC 2.3.1.51
   1-octadec-11-enoyl-sn-glycerol 3-phosphate + Cis-octadec-11-enoyl-[acyl-carrier protein] (n-C18:1) => Acyl carrier protein + 1,2-dioctadec-11-enoyl-sn-glycerol 3-phosphate  (cytosol)

185. CDP-diacylglycerol synthetase (n-C18:1), EC 2.7.7.41
   CTP + H+ + 1,2-dioctadec-11-enoyl-sn-glycerol 3-phosphate => CDP-1,2-dioctadec-11-enoylglycerol + Diphosphate  (cytosol)

186. Phosphatidylserine syntase (n-C18:1), EC 2.7.8.8
   CDP-1,2-dioctadec-11-enoylglycerol + L-Serine => CMP + H+ + Phosphatidylserine (dioctadec-11-enoyl, n-C18:1)  (cytosol)

187. Phosphatidylserine decarboxylase (n-C18:1), EC 4.1.1.65
   H+ + Phosphatidylserine (dioctadec-11-enoyl, n-C18:1) => CO2 + Phosphatidylethanolamine (dioctadec-11-enoyl, n-C18:1)  (cytosol)

188. CDP-Diacylglycerol pyrophostatase (n-C18:1), EC 3.6.1.26
   CDP-1,2-dioctadec-11-enoylglycerol + H2O => CMP + 2 H+ + 1,2-dioctadec-11-enoyl-sn-glycerol 3-phosphate  (cytosol)

189. Phosphatidate phosphatase (n-C18:1)
   H2O + 1,2-dioctadec-11-enoyl-sn-glycerol 3-phosphate => 1,2-Diacyl-sn-glycerol (dioctadec-11-enoyl, n-C18:1) + Phosphate  (cytosol)

190. Diacylglycerol kinase (n-C18:1)
   1,2-Diacyl-sn-glycerol (dioctadec-11-enoyl, n-C18:1) + ATP => ADP + H+ + 1,2-dioctadec-11-enoyl-sn-glycerol 3-phosphate  (cytosol)

191. Glycerol-3-phosphate acyltransferase (C12:0), EC 2.3.1.15
   Dodecanoyl-ACP (n-C12:0ACP) + Glycerol 3-phosphate => 1-dodecanoyl-sn-glycerol 3-phosphate + Acyl carrier protein  (cytosol)

192. Glycerol-3-phosphate acyltransferase (C14:0), EC 2.3.1.15
   Glycerol 3-phosphate + Myristoyl-ACP (n-C14:0ACP) => 1-tetradecanoyl-sn-glycerol 3-phosphate + Acyl carrier protein  (cytosol)

193. Glycerol-3-phosphate acyltransferase (C16:1), EC 2.3.1.15
   Glycerol 3-phosphate + Cis-hexadec-9-enoyl-[acyl-carrier protein] (n-C16:1) => 1-hexadec-9-enoyl-sn-glycerol 3-phosphate + Acyl carrier protein  (cytosol)

194. Glycerol-3-phosphate acyltransferase (C18:1), EC 2.3.1.15
   Glycerol 3-phosphate + Cis-octadec-11-enoyl-[acyl-carrier protein] (n-C18:1) => 1-octadec-11-enoyl-sn-glycerol 3-phosphate + Acyl carrier protein  (cytosol)

195. Phosphatidylglycerolphosphate synthase (18:1(11Z)/16:0)
   CDP-1-(9Z)-octadecenoyl,2-hexadecanoyl-sn-glycerol + Glycerol 3-phosphate => CMP + Phosphatidylglycerophosphate (1-(11Z)-octadecenoyl,2-hexadecanoyl, 18:1(11Z)/16:0)  (cytosol)

196. Phosphatidylglycerol phosphate phosphatase (18:1(11Z)/16:0)
   H2O + Phosphatidylglycerophosphate (1-(11Z)-octadecenoyl,2-hexadecanoyl, 18:1(11Z)/16:0) => 2 H+ + Phosphatidylglycerol (1-(11Z)-octadecenoyl,2-hexadecanoyl, 18:1(11Z)/16:0) + Phosphate  (cytosol)

197. Phosphatidyl-CMP: glycerophosphate phosphatidyltransferase
   CDP-diacylglycerol(2-) + Glycerol 3-phosphate => CMP + H+ + Phosphatidyl glycerol phosphate  (cytosol)

198. Phosphatidylglycerol phosphate phosphatase (cho)
   H2O + Phosphatidyl glycerol phosphate => Phosphatidylglycerol(1-) + Phosphate  (cytosol)

199. Cardiolipin synthase (cho), EC 2.7.8.41
   CDP-diacylglycerol(2-) + Phosphatidylglycerol(1-) <=> Cardiolipin + CMP + H+  (cytosol)

200. Lysophospholipase L2 (acyltransferase, 2-acyl-glycerophosphoethanolamine, n-C16:0)
   2-Acyl-sn-glycero-3-phosphoethanolamine (n-C16:0) + Phosphatidylglycerol (dihexadecanoyl, n-C16:0) => Acyl phosphatidylglycerol (n-C16:0) + Sn-Glycero-3-phosphoethanolamine  (cytosol)

201. CDPPT160
   CDP-1,2-dihexadecanoylglycerol + Myo-Inositol => CMP + H+ + Phosphatidyl 1D myo inositol  (cytosol)

202. CDP-Diacylglycerol pyrophostatase (n-C16:0), EC 3.6.1.26
   CDP-1,2-dihexadecanoylglycerol + H2O => CMP + 2 H+ + 1,2-dihexadecanoyl-sn-glycerol 3-phosphate  (cytosol)

203. Ethanolamine phosphate phosphatase, EC 3.1.3.75
   Ethanolamine phosphate + H2O => Ethanolamine + Phosphate  (cytosol)

204. Ethanolamine-phosphate phospho-lyase (deaminating) EC:4.2.3.2
   Ethanolamine phosphate + H2O => Acetaldehyde + Ammonium + Phosphate  (cytosol)

205. Phosphatidylserine syntase (n-C14:1)
   CDP-1,2-ditetradec-7-enoylglycerol + L-Serine => CMP + H+ + Phosphatidylserine (ditetradec-7-enoyl, n-C14:1)  (cytosol)

206. Phosphatidylserine decarboxylase (n-C14:1)
   H+ + Phosphatidylserine (ditetradec-7-enoyl, n-C14:1) => CO2 + Phosphatidylethanolamine (ditetradec-7-enoyl, n-C14:1)  (cytosol)

207. Serine decarboxylase, EC 4.1.1
   H+ + L-Serine => CO2 + Ethanolamine  (cytosol)

208. RE3301
   H2O + Phosphatidylserine => H+ + Phosphatidate(2-) + L-Serine  (cytosol)

209. Phosphatidate cytidylyltransferase
   CTP + H+ + Phosphatidate(2-) => CDP-diacylglycerol(2-) + Diphosphate  (cytosol)

210. Phosphatidylinositol synthase (Homo sapiens), EC 2.7.8.11
   CDP-diacylglycerol(2-) + Myo-Inositol <=> CMP + H+ + 1-phosphatidyl-1D-myo-inositol(1-)  (cytosol)

211. Phosphatidylinositol 4-kinase, EC 2.7.1.67
   ATP + 1-phosphatidyl-1D-myo-inositol(1-) => ADP + H+ + 1-phosphatidyl-1D-myo-inositol 4-phosphate(3-)  (cytosol)

212. Phosphatidylinositol 4-phosphate 5-kinase, EC 2.7.1.68
   ATP + 1-phosphatidyl-1D-myo-inositol 4-phosphate(3-) => ADP + H+ + Phosphatidylinositol 4,5-bisphosphate  (cytosol)

213. Phospholipase A2
   H2O + Phosphatidylcholine => R total 2 position + H+ + Lysophosphatidylcholine  (cytosol)

214. Lysophospholipase
   H2O + Lysophosphatidylcholine => Rtotal c + Sn-Glycero-3-phosphocholine + H+  (cytosol)

215. Glycerophosphodiester phosphodiesterase (Glycerophosphocholine), EC 3.1.4.2, 3.1.4.46
   Sn-Glycero-3-phosphocholine + H2O => Choline + Glycerol 3-phosphate + H+  (cytosol)

216. Glycerophosphocholine Phosphodiesterase
   Sn-Glycero-3-phosphocholine + H2O => Choline + Glycerol 2-phosphate + H+  (cytosol)

217. Alkyl acylglycerol phosphocholine transferase
   1-alkyl 2-acylglycerol + CDPcholine => 1-alkyl 2-acylglycerol 3-phosphocholine + CMP + H2O + H+  (cytosol)

218. Phospholipase A2
   1-alkyl 2-acylglycerol 3-phosphocholine + H2O => R total 2 position + 1-alkyl 2-lysoglycerol 3-phosphocholine + H+  (cytosol)

219. Alkyl glycerol phosphocholine acetyl transferase
   Acetyl-CoA + 1-alkyl 2-lysoglycerol 3-phosphocholine => Coenzyme A + 1-alkyl 2-acteylglycerol 3-phosphocholine (homo sapiens)  (cytosol)

220. Platelet-activating factor acetylhydrolase
   H2O + 1-alkyl 2-acteylglycerol 3-phosphocholine (homo sapiens) => Acetate + 1-alkyl 2-lysoglycerol 3-phosphocholine + H+  (cytosol)

221. Choline phosphotransferase
   CDPcholine + Diacylglycerol (homo sapiens) => CMP + H+ + Phosphatidylcholine (homo sapiens)  (cytosol)

222. Choline phosphatase
   H2O + Phosphatidylcholine (homo sapiens) => Choline + H+ + Phosphatidic acid (homo sapiens)  (cytosol)

223. Phospholipase D
   H2O + Phosphatidylcholine (homo sapiens) => Phosphatidate-Ld-Pc-Pool + Choline + H+  (cytosol)

224. Phosphatidate Phosphatase
   Phosphatidate-Ld-Pc-Pool + H2O => 1,2-Diacylglycerol-Ld-Pc-Pool + Phosphate  (cytosol)

225. Diacylglycerol Cholinephosphotransferase
   1,2-Diacylglycerol-Ld-Pc-Pool + CDPcholine => CMP + H+ + Phosphatidylcholine (homo sapiens)  (cytosol)

226. Phosphatidylcholine:Sterol O-Acyltransferase
   Chsterol c + Phosphatidylcholine (homo sapiens) => Lysophosphatidylcholine (homo sapiens) + Cholesterol ester (from FULLR2)  (cytosol)

227. Ethanolamine phosphotransferase, EC 2.7.8.1
   CDPethanolamine + Diacylglycerol (homo sapiens) => CMP + H+ + Phosphatidylethanolamine (homo sapiens)  (cytosol)

228. Alkyl acylglycerol phosphoethanolamine transferase
   1-alkyl 2-acylglycerol + CDPethanolamine + H+ <=> 1-alkyl 2-acylglycerol 3-phosphoethanolamine + CMP + H2O  (cytosol)

229. Alkyl acyl glycerophosphoethanolamine desaturase
   1-alkyl 2-acylglycerol 3-phosphoethanolamine + H+ + Nicotinamide adenine dinucleotide phosphate - reduced + O2 => 1-alkenyl 2-acylglycerol 3-phosphoethanolamine plasmalogen + 2 H2O + Nicotinamide adenine dinucleotide phosphate  (cytosol)

230. Ethanolaminephosphotransferase (L. major)
   0.01 1 2 Diacylglycerol L major + CDPethanolamine => CMP + H+ + 0.01 Phosphatidylethanolamine  (cytosol)

231. Phospholipase A2 (18:0/18:1(9Z))
   H2O + Phosphatidylethanolamine (18:0/18:1(9Z)) => 1-Acyl-sn-glycero-3-phosphoethanolamine (n-C18:0) + H+ + Octadecenoate (18:1(9Z))  (cytosol)

232. 1-acylglycerophosphoethanolamine O-acyltransferase (18:0/18:3(5Z,12Z,15Z))
   1-Acyl-sn-glycero-3-phosphoethanolamine (n-C18:0) + Pinolenyl-coa => Coenzyme A + Phosphatidylethanolamine (18:0/18:3(5Z,9Z,12Z))  (cytosol)

233. Phospholipase A2 (18:0/18:3(5Z,12Z,15Z))
   H2O + Phosphatidylethanolamine (18:0/18:3(5Z,9Z,12Z)) => 1-Acyl-sn-glycero-3-phosphoethanolamine (n-C18:0) + H+ + Pinolenic acid (18:3(5Z,9Z,12Z))  (cytosol)

234. Lysophospholipase (18:0)
   1-Acyl-sn-glycero-3-phosphoethanolamine (n-C18:0) + H2O => Sn-Glycero-3-phosphoethanolamine + H+ + Octadecanoate (n-C18:0)  (cytosol)

235. 2-acyl-glycerophospho-glycerol acyltransferase (n-C18:0)
   2-Acyl-sn-glycero-3-phosphoglycerol (n-C18:0) + ATP + Octadecanoate (n-C18:0) => AMP + Phosphatidylglycerol (dioctadecanoyl, n-C18:0) + Diphosphate  (cytosol)

236. 2-acyl-glycerophospho-ethanolamine acyltransferase (n-C18:0), EC 2.3.1.40
   2-Acyl-sn-glycero-3-phosphoethanolamine (n-C18:0) + ATP + Octadecanoate (n-C18:0) => AMP + Phosphatidylethanolamine (dioctadecanoyl, n-C18:0) + Diphosphate  (cytosol)

237. 1-acylglycerophosphoethanolamine O-acyltransferase (18:0/18:1(9Z))
   1-Acyl-sn-glycero-3-phosphoethanolamine (n-C18:0) + (9Z)-octadecenoyl-coa => Coenzyme A + Phosphatidylethanolamine (18:0/18:1(9Z))  (cytosol)

238. 1-acylglycerophosphoethanolamine O-acyltransferase (18:0/18:2(9Z,12Z))
   1-Acyl-sn-glycero-3-phosphoethanolamine (n-C18:0) + Linoleic coenzyme A => Coenzyme A + Phosphatidylethanolamine (18:0/18:2(9Z,12Z))  (cytosol)

239. Phospholipase A2 (18:0/18:2(9Z,12Z))
   H2O + Phosphatidylethanolamine (18:0/18:2(9Z,12Z)) => 1-Acyl-sn-glycero-3-phosphoethanolamine (n-C18:0) + H+ + Linoleic acid (all cis C18:2) n-6  (cytosol)

240. 1-acylglycerophosphoethanolamine O-acyltransferase (18:0/18:4(5Z,9Z,12Z,15Z))
   1-Acyl-sn-glycero-3-phosphoethanolamine (n-C18:0) + Coniferonyl-coa => Coenzyme A + Phosphatidylethanolamine (18:0/18:4(5Z,9Z,12Z,15Z))  (cytosol)

241. Phospholipase A2 (18:0/18:4(5Z,9Z,12Z,15Z))
   H2O + Phosphatidylethanolamine (18:0/18:4(5Z,9Z,12Z,15Z)) => 1-Acyl-sn-glycero-3-phosphoethanolamine (n-C18:0) + Coniferonic acid (18:4(5Z,9Z,12Z,15Z))  (cytosol)

242. Phospholipase D (18:0/18:4(5Z,9Z,12Z,15Z))
   H2O + Phosphatidylethanolamine (18:0/18:4(5Z,9Z,12Z,15Z)) => Ethanolamine + H+ + 1-octadecanoyl,2-(5Z,9Z,12Z,15Z)-octadecatetraenoyl-sn-glycerol 3-phosphate  (cytosol)

243. Phospholipase D (18:0/18:2(9Z,12Z))
   H2O + Phosphatidylethanolamine (18:0/18:2(9Z,12Z)) => Ethanolamine + H+ + 1-octadecanoyl,2-(9Z,12Z)-octadecadienoyl-sn-glycerol 3-phosphate  (cytosol)

244. Phospholipase D (18:0/18:3(5Z,12Z,15Z))
   H2O + Phosphatidylethanolamine (18:0/18:3(5Z,9Z,12Z)) => Ethanolamine + H+ + 1-octadecanoyl,2-(5Z,9Z,12Z)-octadecatrienoyl-sn-glycerol 3-phosphate  (cytosol)

245. Lysophospholipase L2 (acyltransferase, 2-acyl-glycerophosphoglycerol, n-C14:0)
   2-Acyl-sn-glycero-3-phosphoglycerol (n-C14:0) + Phosphatidylglycerol (ditetradecanoyl, n-C14:0) => Acyl phosphatidylglycerol (n-C14:0) + Glycerophosphoglycerol  (cytosol)

246. Lysophospholipase L2 (acyltransferase, 2-acyl-glycerophosphoethanolamine, n-C14:1)
   2-Acyl-sn-glycero-3-phosphoethanolamine (n-C14:1) + Phosphatidylglycerol (ditetradec-7-enoyl, n-C14:1) => Acyl phosphatidylglycerol (n-C14:1) + Sn-Glycero-3-phosphoethanolamine  (cytosol)

247. Acylphosphatase (C14:1)
   H2O + Tetradecanoyl-phosphate (n-C14:1) => 2 H+ + Phosphate + Tetradecenoate (n-C14:1)  (cytosol)

248. 2-acyl-glycerophospho-ethanolamine acyltransferase (n-C14:1)
   2-Acyl-sn-glycero-3-phosphoethanolamine (n-C14:1) + ATP + Tetradecenoate (n-C14:1) => AMP + Phosphatidylethanolamine (ditetradec-7-enoyl, n-C14:1) + Diphosphate  (cytosol)

249. 2-acyl-glycerophospho-glycerol acyltransferase (n-C14:1)
   2-Acyl-sn-glycero-3-phosphoglycerol (n-C14:1) + ATP + Tetradecenoate (n-C14:1) => AMP + Phosphatidylglycerol (ditetradec-7-enoyl, n-C14:1) + Diphosphate  (cytosol)

250. Acyl-(acyl carrier protein):phosphate acyltransferase (C16:1)
   H+ + Cis-hexadec-9-enoyl-[acyl-carrier protein] (n-C16:1) + Phosphate => Acyl carrier protein + Hexadecanoyl-phosphate (n-C16:1)  (cytosol)

251. Acylphosphatase (C16:1)
   H2O + Hexadecanoyl-phosphate (n-C16:1) => 2 H+ + Hexadecenoate (n-C16:1) + Phosphate  (cytosol)

252. 2-acyl-glycerophospho-ethanolamine acyltransferase (n-C16:1)
   2-Acyl-sn-glycero-3-phosphoethanolamine (n-C16:1) + ATP + Hexadecenoate (n-C16:1) => AMP + Phosphatidylethanolamine (dihexadec-9enoyl, n-C16:1) + Diphosphate  (cytosol)

253. 2-acyl-glycerophospho-glycerol acyltransferase (n-C16:1)
   2-Acyl-sn-glycero-3-phosphoglycerol (n-C16:1) + ATP + Hexadecenoate (n-C16:1) => AMP + Phosphatidylglycerol (dihexadec-9-enoyl, n-C16:1) + Diphosphate  (cytosol)

254. Acyl-(acyl carrier protein):phosphate acyltransferase (C18:0)
   H+ + Octadecanoyl-ACP (n-C18:0ACP) + Phosphate => Acyl carrier protein + Octadecanoyl-phosphate (n-C18:0)  (cytosol)

255. Acylphosphatase (C18:0)
   H2O + Octadecanoyl-phosphate (n-C18:0) => 2 H+ + Octadecanoate (n-C18:0) + Phosphate  (cytosol)

256. Apolipoprotein N-acyltransferase (phosphatidylethanolamine, periplasm)
   Applipoprotein + Phosphatidylethanolamine (dihexadecanoyl, n-C16:0) => 2-Acyl-sn-glycero-3-phosphoethanolamine (n-C16:0) + Lipoprotein  (compartment p)

257. Aldose reductase (acetol)
   Acetol cytosol + H+ + Nicotinamide adenine dinucleotide - reduced => (R)-Propane-1,2-diol + Nicotinamide adenine dinucleotide  (cytosol)

258. Glycerophosphodiester phosphodiesterase (Glycerophosphocholine), EC 3.1.4.2, 3.1.4.46
   Sn-Glycero-3-phosphocholine + H2O => Choline + Glycerol 3-phosphate + H+  (compartment p)

259. Glycerophosphodiester phosphodiesterase (Glycerophosphoserine), EC 3.1.4.46
   Glycerophosphoserine + H2O => Glycerol 3-phosphate + H+ + L-Serine  (cytosol)

260. Glycerophosphodiester phosphodiesterase (Glycerophosphoserine), EC 3.1.4.46
   Glycerophosphoserine + H2O => Glycerol 3-phosphate + H+ + L-Serine  (compartment p)

261. Glycerophosphodiester phosphodiesterase (Glycerophosphoinositol), EC 3.1.4.44
   Sn-Glycero-3-phospho-1-inositol + H2O => Glycerol 3-phosphate + H+ + Myo-Inositol  (cytosol)

262. CDP-diacylglycerol: myo-inositol 3-phosphatidyltransferase (18:1(9Z)/16:0)
   CDP-1-(11Z)-octadecenoyl,2-hexadecanoyl-sn-glycerol + Myo-Inositol => CMP + 2 H+ + 1-Phosphatidyl-D-myo-inositol (1-(9Z)-octadecenoyl,2-hexadecanoyl, 18:1(9Z)/16:0)  (cytosol)

263. CDP-diacylglycerol: myo-inositol 3-phosphatidyltransferase (18:1(11Z)/16:0)
   CDP-1-(9Z)-octadecenoyl,2-hexadecanoyl-sn-glycerol + Myo-Inositol => CMP + 2 H+ + 1-Phosphatidyl-D-myo-inositol (1-(11Z)-octadecenoyl,2-hexadecanoyl, 18:1(11Z)/16:0)  (cytosol)

264. Glycerophosphodiester phosphodiesterase (Glycerophosphoinositol), EC 3.1.4.44
   Sn-Glycero-3-phospho-1-inositol + H2O => Glycerol 3-phosphate + H+ + Myo-Inositol  (compartment p)

265. Lysophospholipase L2 (2-acylglycerophosphotidate, n-C12:0), EC 3.1.1.5
   2-dodecanoyl-sn-glycerol 3-phosphate + H2O => Dodecanoate (n-C12:0) + Glycerol 3-phosphate + 2 H+  (cytosol)

266. 2-acyl-glycerophospho-glycerol acyltransferase (n-C12:0)
   2-Acyl-sn-glycero-3-phosphoglycerol (n-C12:0) + ATP + Dodecanoate (n-C12:0) => AMP + Phosphatidylglycerol (didodecanoyl, n-C12:0) + Diphosphate  (cytosol)

267. 2-acyl-glycerophospho-ethanolamine acyltransferase (n-C12:0)
   2-Acyl-sn-glycero-3-phosphoethanolamine (n-C12:0) + ATP + Dodecanoate (n-C12:0) => AMP + Phosphatidylethanolamine (didodecanoyl, n-C12:0) + Diphosphate  (cytosol)

268. Lysophospholipase L2 (2-acylglycerophosphoethanolamine, n-C12:0)
   2-Acyl-sn-glycero-3-phosphoethanolamine (n-C12:0) + H2O => Dodecanoate (n-C12:0) + Sn-Glycero-3-phosphoethanolamine + H+  (cytosol)

269. Lysophospholipase L2 (2-acylglycerophosphoethanolamine, n-C14:1)
   2-Acyl-sn-glycero-3-phosphoethanolamine (n-C14:1) + H2O => Sn-Glycero-3-phosphoethanolamine + H+ + Tetradecenoate (n-C14:1)  (cytosol)

270. Lysophospholipase L2 (2-acylglycerophosphoethanolamine, n-C16:0), EC 3.1.1.5
   2-Acyl-sn-glycero-3-phosphoethanolamine (n-C16:0) + H2O => Sn-Glycero-3-phosphoethanolamine + H+ + Hexadecanoate (n-C16:0)  (cytosol)

271. 2-acyl-glycerophospho-glycerol acyltransferase (n-C16:0)
   2-Acyl-sn-glycero-3-phosphoglycerol (n-C16:0) + ATP + Hexadecanoate (n-C16:0) => AMP + Phosphatidylglycerol (dihexadecanoyl, n-C16:0) + Diphosphate  (cytosol)

272. 2-acyl-glycerophospho-ethanolamine acyltransferase (n-C16:0), EC 2.3.1.40
   2-Acyl-sn-glycero-3-phosphoethanolamine (n-C16:0) + ATP + Hexadecanoate (n-C16:0) => AMP + Phosphatidylethanolamine (dihexadecanoyl, n-C16:0) + Diphosphate  (cytosol)

273. Lysophospholipase L2 (2-acylglycerophosphoethanolamine, n-C16:1)
   2-Acyl-sn-glycero-3-phosphoethanolamine (n-C16:1) + H2O => Sn-Glycero-3-phosphoethanolamine + H+ + Hexadecenoate (n-C16:1)  (cytosol)

274. Lysophospholipase L2 (2-acylglycerophosphoethanolamine, n-C18:0), EC 3.1.1.5
   2-Acyl-sn-glycero-3-phosphoethanolamine (n-C18:0) + H2O => Sn-Glycero-3-phosphoethanolamine + H+ + Octadecanoate (n-C18:0)  (cytosol)

275. Lysophospholipase L2 (2-acylglycerophosphoglycerol, n-C14:0)
   2-Acyl-sn-glycero-3-phosphoglycerol (n-C14:0) + H2O => Glycerophosphoglycerol + H+ + Tetradecanoate (n-C14:0)  (cytosol)

276. 2-acyl-glycerophospho-ethanolamine acyltransferase (n-C14:0)
   2-Acyl-sn-glycero-3-phosphoethanolamine (n-C14:0) + ATP + Tetradecanoate (n-C14:0) => AMP + Phosphatidylethanolamine (ditetradecanoyl, n-C14:0) + Diphosphate  (cytosol)

277. 2-acyl-glycerophospho-glycerol acyltransferase (n-C14:0)
   2-Acyl-sn-glycero-3-phosphoglycerol (n-C14:0) + ATP + Tetradecanoate (n-C14:0) => AMP + Phosphatidylglycerol (ditetradecanoyl, n-C14:0) + Diphosphate  (cytosol)

278. Lysophospholipase L2 (2-acylglycerophosphoglycerol, n-C14:1)
   2-Acyl-sn-glycero-3-phosphoglycerol (n-C14:1) + H2O => Glycerophosphoglycerol + H+ + Tetradecenoate (n-C14:1)  (cytosol)

279. Phosphatidylglycerol phosphate phosphatase (periplasm, n-C14:0), EC 3.1.3.27
   H2O + Phosphatidylglycerophosphate (didodecanoyl, n-C12:0) => Phosphatidylglycerol (didodecanoyl, n-C12:0) + Phosphate  (compartment p)

280. Phospholipase A2 (phosphatidylglycerol, n-C12:0) (periplasm)
   H2O + Phosphatidylglycerol (didodecanoyl, n-C12:0) => 1-Acyl-sn-glycero-3-phosphoglycerol (n-C12:0) + Dodecanoate (n-C12:0) + H+  (compartment p)

281. Lysophospholipase L1 (2-acylglycerophosphoglycerol, n-C12:0) (periplasm)
   1-Acyl-sn-glycero-3-phosphoglycerol (n-C12:0) + H2O => Dodecanoate (n-C12:0) + Glycerophosphoglycerol + H+  (compartment p)

282. Glycerophosphodiester phosphodiesterase (Glycerophosphoglycerol), EC 3.1.4.46
   Glycerophosphoglycerol + H2O => Glycerol 3-phosphate + Glycerol + H+  (compartment p)

283. Cardiolipin synthase (periplasmic, n-C14:1)
   2 Phosphatidylglycerol (ditetradec-7-enoyl, n-C14:1) <=> Cardiolipin (tetratetradec-7-enoyl, n-C14:1) + Glycerol  (compartment p)

284. Cardiolipin hydrolase (periplasm, n-C14:1)
   Cardiolipin (tetratetradec-7-enoyl, n-C14:1) + H2O => H+ + 1,2-ditetradec-7-enoyl-sn-glycerol 3-phosphate + Phosphatidylglycerol (ditetradec-7-enoyl, n-C14:1)  (compartment p)

285. Phosphatidate phosphatase (periplasmic, n-C14:1)
   H2O + 1,2-ditetradec-7-enoyl-sn-glycerol 3-phosphate => 1,2-Diacyl-sn-glycerol (ditetradec-7-enoyl, n-C14:1) + Phosphate  (compartment p)

286. Phospholipase A2 (phosphatidate, n-C14:1) (periplasm), EC 3.1.1.4
   H2O + 1,2-ditetradec-7-enoyl-sn-glycerol 3-phosphate => 1-tetradec-7-enoyl-sn-glycerol 3-phosphate + H+ + Tetradecenoate (n-C14:1)  (compartment p)

287. Lysophospholipase L1 (2-acylglycerophosphotidate, n-C14:1) (periplasm), EC 3.1.1.5
   1-tetradec-7-enoyl-sn-glycerol 3-phosphate + H2O => Glycerol 3-phosphate + H+ + Tetradecenoate (n-C14:1)  (compartment p)

288. Phospholipase A1 (phosphatidate, n-C14:1) (periplasm), EC 3.1.1.32
   H2O + 1,2-ditetradec-7-enoyl-sn-glycerol 3-phosphate => 2-tetradec-7-enoyl-sn-glycerol 3-phosphate + Tetradecenoate (n-C14:1)  (compartment p)

289. Phospholipase A1 (phosphatidylglycerol, n-C14:1) (periplasm)
   H2O + Phosphatidylglycerol (ditetradec-7-enoyl, n-C14:1) => 2-Acyl-sn-glycero-3-phosphoglycerol (n-C14:1) + H+ + Tetradecenoate (n-C14:1)  (compartment p)

290. Phospholipase A2 (phosphatidylglycerol, n-C14:1) (periplasm)
   H2O + Phosphatidylglycerol (ditetradec-7-enoyl, n-C14:1) => 1-Acyl-sn-glycero-3-phosphoglycerol (n-C14:1) + H+ + Tetradecenoate (n-C14:1)  (compartment p)

291. Lysophospholipase L1 (2-acylglycerophosphoglycerol, n-C14:1) (periplasm)
   1-Acyl-sn-glycero-3-phosphoglycerol (n-C14:1) + H2O => Glycerophosphoglycerol + H+ + Tetradecenoate (n-C14:1)  (compartment p)

292. Cardiolipin synthase (periplasmic, n-C16:0)
   2 Phosphatidylglycerol (dihexadecanoyl, n-C16:0) <=> Cardiolipin (tetrahexadecanoyl, n-C16:0) + Glycerol  (compartment p)

293. Cardiolipin hydrolase (periplasm, n-C16:0)
   Cardiolipin (tetrahexadecanoyl, n-C16:0) + H2O => H+ + 1,2-dihexadecanoyl-sn-glycerol 3-phosphate + Phosphatidylglycerol (dihexadecanoyl, n-C16:0)  (compartment p)

294. Phosphatidate phosphatase (periplasmic, n-C16:0), EC 3.1.3.4
   H2O + 1,2-dihexadecanoyl-sn-glycerol 3-phosphate => 1,2-Diacyl-sn-glycerol (dihexadecanoyl, n-C16:0) + Phosphate  (compartment p)

295. Phospholipase A1 (phosphatidate, n-C16:0) (periplasm), EC 3.1.1.32
   H2O + 1,2-dihexadecanoyl-sn-glycerol 3-phosphate => 2-hexadecanoyl-sn-glycerol 3-phosphate + Hexadecanoate (n-C16:0)  (compartment p)

296. Phospholipase A2 (phosphatidate, n-C16:0) (periplasm), EC 3.1.1.4
   H2O + 1,2-dihexadecanoyl-sn-glycerol 3-phosphate => 1-hexadecanoyl-sn-glycerol 3-phosphate + H+ + Hexadecanoate (n-C16:0)  (compartment p)

297. Lysophospholipase L1 (2-acylglycerophosphotidate, n-C16:0) (periplasm), EC 3.1.1.5
   1-hexadecanoyl-sn-glycerol 3-phosphate + H2O => Glycerol 3-phosphate + H+ + Hexadecanoate (n-C16:0)  (compartment p)

298. Apolipoprotein N-acyltransferase (phosphatidylglycerol, periplasm)
   Applipoprotein + Phosphatidylglycerol (dihexadecanoyl, n-C16:0) => 2-Acyl-sn-glycero-3-phosphoglycerol (n-C16:0) + Lipoprotein  (compartment p)

299. Phospholipase A1 (phosphatidylglycerol, n-C16:0) (periplasm)
   H2O + Phosphatidylglycerol (dihexadecanoyl, n-C16:0) => 2-Acyl-sn-glycero-3-phosphoglycerol (n-C16:0) + H+ + Hexadecanoate (n-C16:0)  (compartment p)

300. Phospholipase A2 (phosphatidylglycerol, n-C16:0) (periplasm)
   H2O + Phosphatidylglycerol (dihexadecanoyl, n-C16:0) => 1-Acyl-sn-glycero-3-phosphoglycerol (n-C16:0) + H+ + Hexadecanoate (n-C16:0)  (compartment p)

301. Lysophospholipase L1 (2-acylglycerophosphoglycerol, n-C16:0) (periplasm)
   1-Acyl-sn-glycero-3-phosphoglycerol (n-C16:0) + H2O => Glycerophosphoglycerol + H+ + Hexadecanoate (n-C16:0)  (compartment p)

302. Cardiolipin synthase (periplasmic, n-C18:0)
   2 Phosphatidylglycerol (dioctadecanoyl, n-C18:0) <=> Cardiolipin (tetraoctadecanoyl, n-C18:0) + Glycerol  (compartment p)

303. Cardiolipin hydrolase (periplasm, n-C18:0)
   Cardiolipin (tetraoctadecanoyl, n-C18:0) + H2O => H+ + 1,2-dioctadecanoyl-sn-glycerol 3-phosphate + Phosphatidylglycerol (dioctadecanoyl, n-C18:0)  (compartment p)

304. Phosphatidate phosphatase (periplasmic, n-C18:0)
   H2O + 1,2-dioctadecanoyl-sn-glycerol 3-phosphate => 1,2-Diacyl-sn-glycerol (dioctadecanoyl, n-C18:0) + Phosphate  (compartment p)

305. Phospholipase A2 (phosphatidate, n-C18:0) (periplasm), EC 3.1.1.4
   H2O + 1,2-dioctadecanoyl-sn-glycerol 3-phosphate => 1-octadecanoyl-sn-glycerol 3-phosphate + H+ + Octadecanoate (n-C18:0)  (compartment p)

306. Lysophospholipase L1 (2-acylglycerophosphotidate, n-C18:0) (periplasm), EC 3.1.1.5
   1-octadecanoyl-sn-glycerol 3-phosphate + H2O => Glycerol 3-phosphate + H+ + Octadecanoate (n-C18:0)  (compartment p)

307. Phospholipase A1 (phosphatidate, n-C18:0) (periplasm), EC 3.1.1.32
   H2O + 1,2-dioctadecanoyl-sn-glycerol 3-phosphate => 2-octadecanoyl-sn-glycerol 3-phosphate + Octadecanoate (n-C18:0)  (compartment p)

308. Phospholipase A1 (phosphatidylglycerol, n-C18:0) (periplasm)
   H2O + Phosphatidylglycerol (dioctadecanoyl, n-C18:0) => 2-Acyl-sn-glycero-3-phosphoglycerol (n-C18:0) + H+ + Octadecanoate (n-C18:0)  (compartment p)

309. Phospholipase A2 (phosphatidylglycerol, n-C18:0) (periplasm)
   H2O + Phosphatidylglycerol (dioctadecanoyl, n-C18:0) => 1-Acyl-sn-glycero-3-phosphoglycerol (n-C18:0) + H+ + Octadecanoate (n-C18:0)  (compartment p)

310. Lysophospholipase L1 (2-acylglycerophosphoglycerol, n-C18:0) (periplasm)
   1-Acyl-sn-glycero-3-phosphoglycerol (n-C18:0) + H2O => Glycerophosphoglycerol + H+ + Octadecanoate (n-C18:0)  (compartment p)

311. Apolipoprotein N acyltransferase  phosphatidylglycerol  periplasm
   Applipoprotein + Phosphatidylglycerol (dioctadecanoyl, n-C18:0) => 2-Acyl-sn-glycero-3-phosphoglycerol (n-C18:0) + Lipoprotein acylated C180  (compartment p)

312. Cardiolipin synthase (periplasmic, n-C12:0)
   2 Phosphatidylglycerol (didodecanoyl, n-C12:0) <=> Cardiolipin (tetradodecanoyl, n-C12:0) + Glycerol  (compartment p)

313. Cardiolipin hydrolase (periplasm, n-C12:0)
   Cardiolipin (tetradodecanoyl, n-C12:0) + H2O => H+ + 1,2-didodecanoyl-sn-glycerol 3-phosphate + Phosphatidylglycerol (didodecanoyl, n-C12:0)  (compartment p)

314. Phosphatidate phosphatase (periplasmic, n-C12:0)
   H2O + 1,2-didodecanoyl-sn-glycerol 3-phosphate => 1,2-Diacyl-sn-glycerol (didodecanoyl, n-C12:0) + Phosphate  (compartment p)

315. Phospholipase A1 (phosphatidate, n-C12:0) (periplasm), EC 3.1.1.32
   H2O + 1,2-didodecanoyl-sn-glycerol 3-phosphate => 2-dodecanoyl-sn-glycerol 3-phosphate + Dodecanoate (n-C12:0)  (compartment p)

316. Phospholipase A2 (phosphatidate, n-C12:0) (periplasm), EC 3.1.1.4
   H2O + 1,2-didodecanoyl-sn-glycerol 3-phosphate => 1-dodecanoyl-sn-glycerol 3-phosphate + Dodecanoate (n-C12:0) + H+  (compartment p)

317. Lysophospholipase L1 (2-acylglycerophosphotidate, n-C12:0) (periplasm), EC 3.1.1.5
   1-dodecanoyl-sn-glycerol 3-phosphate + H2O => Dodecanoate (n-C12:0) + Glycerol 3-phosphate + H+  (compartment p)

318. Phospholipase A1 (phosphatidylglycerol, n-C12:0) (periplasm)
   H2O + Phosphatidylglycerol (didodecanoyl, n-C12:0) => 2-Acyl-sn-glycero-3-phosphoglycerol (n-C12:0) + Dodecanoate (n-C12:0) + H+  (compartment p)

319. Cardiolipin synthase (periplasmic, n-C14:0)
   2 Phosphatidylglycerol (ditetradecanoyl, n-C14:0) <=> Cardiolipin (tetratetradecanoyl, n-C14:0) + Glycerol  (compartment p)

320. Cardiolipin hydrolase (periplasm, n-C14:0)
   Cardiolipin (tetratetradecanoyl, n-C14:0) + H2O => H+ + 1,2-ditetradecanoyl-sn-glycerol 3-phosphate + Phosphatidylglycerol (ditetradecanoyl, n-C14:0)  (compartment p)

321. Phosphatidate phosphatase (periplasmic, n-C14:0)
   H2O + 1,2-ditetradecanoyl-sn-glycerol 3-phosphate => 1,2-Diacyl-sn-glycerol (ditetradecanoyl, n-C14:0) + Phosphate  (compartment p)

322. Phospholipase A2 (phosphatidate, n-C14:0) (periplasm), EC 3.1.1.4
   H2O + 1,2-ditetradecanoyl-sn-glycerol 3-phosphate => 1-tetradecanoyl-sn-glycerol 3-phosphate + H+ + Tetradecanoate (n-C14:0)  (compartment p)

323. Lysophospholipase L1 (2-acylglycerophosphotidate, n-C14:0) (periplasm), EC 3.1.1.5
   1-tetradecanoyl-sn-glycerol 3-phosphate + H2O => Glycerol 3-phosphate + H+ + Tetradecanoate (n-C14:0)  (compartment p)

324. Phospholipase A1 (phosphatidate, n-C14:0) (periplasm), EC 3.1.1.32
   H2O + 1,2-ditetradecanoyl-sn-glycerol 3-phosphate => 2-tetradecanoyl-sn-glycerol 3-phosphate + Tetradecanoate (n-C14:0)  (compartment p)

325. Phospholipase A1 (phosphatidylglycerol, n-C14:0) (periplasm)
   H2O + Phosphatidylglycerol (ditetradecanoyl, n-C14:0) => 2-Acyl-sn-glycero-3-phosphoglycerol (n-C14:0) + H+ + Tetradecanoate (n-C14:0)  (compartment p)

326. Phospholipase A2 (phosphatidylglycerol, n-C14:0) (periplasm)
   H2O + Phosphatidylglycerol (ditetradecanoyl, n-C14:0) => 1-Acyl-sn-glycero-3-phosphoglycerol (n-C14:0) + H+ + Tetradecanoate (n-C14:0)  (compartment p)

327. Lysophospholipase L1 (2-acylglycerophosphoglycerol, n-C14:0) (periplasm)
   1-Acyl-sn-glycero-3-phosphoglycerol (n-C14:0) + H2O => Glycerophosphoglycerol + H+ + Tetradecanoate (n-C14:0)  (compartment p)

328. Cardiolipin synthase (periplasmic, n-C16:1)
   2 Phosphatidylglycerol (dihexadec-9-enoyl, n-C16:1) <=> Cardiolipin (tetrahexadec-9-enoyl, n-C16:1) + Glycerol  (compartment p)

329. Cardiolipin hydrolase (periplasm, n-C16:1)
   Cardiolipin (tetrahexadec-9-enoyl, n-C16:1) + H2O => H+ + 1,2-dihexadec-9-enoyl-sn-glycerol 3-phosphate + Phosphatidylglycerol (dihexadec-9-enoyl, n-C16:1)  (compartment p)

330. Phospholipase A2 (phosphatidate, n-C16:1) (periplasm)
   H2O + 1,2-dihexadec-9-enoyl-sn-glycerol 3-phosphate => 1-hexadec-9-enoyl-sn-glycerol 3-phosphate + H+ + Hexadecenoate (n-C16:1)  (compartment p)

331. Lysophospholipase L1 (2-acylglycerophosphotidate, n-C16:1) (periplasm)
   1-hexadec-9-enoyl-sn-glycerol 3-phosphate + H2O => Glycerol 3-phosphate + H+ + Hexadecenoate (n-C16:1)  (compartment p)

332. Phosphatidate phosphatase (periplasmic, n-C16:1)
   H2O + 1,2-dihexadec-9-enoyl-sn-glycerol 3-phosphate => 1,2-Diacyl-sn-glycerol (dihexadec-9-enoyl, n-C16:1) + Phosphate  (compartment p)

333. Phospholipase A1 (phosphatidate, n-C16:1) (periplasm)
   H2O + 1,2-dihexadec-9-enoyl-sn-glycerol 3-phosphate => 2-hexadec-9-enoyl-sn-glycerol 3-phosphate + Hexadecenoate (n-C16:1)  (compartment p)

334. Phospholipase A2 (phosphatidylglycerol, n-C16:1) (periplasm)
   H2O + Phosphatidylglycerol (dihexadec-9-enoyl, n-C16:1) => 1-Acyl-sn-glycero-3-phosphoglycerol (n-C16:1) + H+ + Hexadecenoate (n-C16:1)  (compartment p)

335. Lysophospholipase L1 (2-acylglycerophosphoglycerol, n-C16:1) (periplasm)
   1-Acyl-sn-glycero-3-phosphoglycerol (n-C16:1) + H2O => Glycerophosphoglycerol + H+ + Hexadecenoate (n-C16:1)  (compartment p)

336. Phospholipase A1 (phosphatidylglycerol, n-C16:1) (periplasm)
   H2O + Phosphatidylglycerol (dihexadec-9-enoyl, n-C16:1) => 2-Acyl-sn-glycero-3-phosphoglycerol (n-C16:1) + H+ + Hexadecenoate (n-C16:1)  (compartment p)

337. Apolipoprotein N acyltransferase  phosphatidylglycerol  periplasm
   Applipoprotein + Phosphatidylglycerol (dihexadec-9-enoyl, n-C16:1) => 2-Acyl-sn-glycero-3-phosphoglycerol (n-C16:1) + Lipoprotein acylated C161  (compartment p)

338. Cardiolipin synthase (periplasmic, n-C18:1)
   2 Phosphatidylglycerol (dioctadec-11-enoyl, n-C18:1) <=> Cardiolipin (tetraoctadec-11-enoyl, n-C18:1) + Glycerol  (compartment p)

339. Cardiolipin hydrolase (periplasm, n-C18:1)
   Cardiolipin (tetraoctadec-11-enoyl, n-C18:1) + H2O => H+ + 1,2-dioctadec-11-enoyl-sn-glycerol 3-phosphate + Phosphatidylglycerol (dioctadec-11-enoyl, n-C18:1)  (compartment p)

340. Phosphatidate phosphatase (periplasmic, n-C18:1)
   H2O + 1,2-dioctadec-11-enoyl-sn-glycerol 3-phosphate => 1,2-Diacyl-sn-glycerol (dioctadec-11-enoyl, n-C18:1) + Phosphate  (compartment p)

341. Phospholipase A2 (phosphatidate, n-C18:1) (periplasm)
   H2O + 1,2-dioctadec-11-enoyl-sn-glycerol 3-phosphate => 1-octadec-11-enoyl-sn-glycerol 3-phosphate + H+ + Octadecenoate (n-C18:1)  (compartment p)

342. Lysophospholipase L1 (2-acylglycerophosphotidate, n-C18:1) (periplasm)
   1-octadec-11-enoyl-sn-glycerol 3-phosphate + H2O => Glycerol 3-phosphate + H+ + Octadecenoate (n-C18:1)  (compartment p)

343. Phospholipase A1 (phosphatidate, n-C18:1) (periplasm)
   H2O + 1,2-dioctadec-11-enoyl-sn-glycerol 3-phosphate => 2-octadec-11-enoyl-sn-glycerol 3-phosphate + Octadecenoate (n-C18:1)  (compartment p)

344. Phospholipase A1 (phosphatidylglycerol, n-C18:1) (periplasm)
   H2O + Phosphatidylglycerol (dioctadec-11-enoyl, n-C18:1) => 2-Acyl-sn-glycero-3-phosphoglycerol (n-C18:1) + H+ + Octadecenoate (n-C18:1)  (compartment p)